One subsystem of Path2Models BMID000000140308, a genome-scale metabolic model of Leptospira borgpetersenii serovar Hardjo-bovis (strain JB197): 9 reactions and 5 genes.
The model assigns no subsystems; reactions are grouped by the KEGG pathway of their KEGG reaction, so a group may be only a fragment of its pathway. Arrows are two-way because the pipeline did not curate directions.

1. ATP:FMN adenylyltransferase, EC 2.7.7.2
   H(+) + ATP + flavin mononucleotide <-> diphosphate(3-) + FAD  (intracellular)
   Genes: LBJ_0645
   KEGG R00161

2. GTP 7,8-8,9-dihydrolase (diphosphate-forming), EC 3.5.4.25
   3 H2O + GTP <-> 2 H(+) + diphosphate(3-) + formate + 2,5-diamino-4-hydroxy-6-(5-phosphonatoribosylamino)pyrimidine(3-)  (intracellular)
   Genes: LBJ_2150
   KEGG R00425

3. 2,5-Diamino-6-hydroxy-4-(5-phosphoribosylamino)-pyrimidine 2-aminohydrolase, EC 3.5.4.26
   H(+) + H2O + 2,5-diamino-4-hydroxy-6-(5-phosphonatoribosylamino)pyrimidine(3-) <-> NH4(+) + 5-amino-6-(5-phospho-D-ribosylamino)uracil  (intracellular)
   Genes: LBJ_2152
   KEGG R03459

4. 5-amino-6-(5-phosphoribitylamino)uracil:NADP+ 1'-oxidoreductase, EC 1.1.1.193
   H(+) + 5-amino-6-(5-phospho-D-ribosylamino)uracil + NADPH <-> 5-amino-6-(5-phospho-D-ribitylamino)uracil + NADP(+)  (intracellular)
   Genes: LBJ_2152
   KEGG R03458

5. D-ribulose 5-phosphate formate-lyase (L-3,4-dihydroxybutan-2-one 4-phosphate-forming), EC 4.1.99.12
   H(+) + 1-deoxy-L-glycero-tetrulose 4-phosphate + formate <-> D-ribulose 5-phosphate(2-)  (intracellular)
   Genes: LBJ_2150
   KEGG R07281

6. ATP:riboflavin 5'-phosphotransferase, EC 2.7.1.26
   H(+) + flavin mononucleotide + ADP <-> riboflavin + ATP  (intracellular)
   Genes: LBJ_0645
   KEGG R00549

7. 6,7-Dimethyl-8-(1-D-ribityl)lumazine:6,7-dimethyl-8-(1-D-ribityl)lumazine 2,3-butanediyltransferase, EC 2.5.1.9
   H(+) + riboflavin + 5-amino-6-(D-ribitylamino)uracil <-> H(+) + 2 6,7-dimethyl-8-(1-D-ribityl)lumazine  (intracellular)
   Genes: LBJ_2151
   KEGG R00066

8. 5-amino-6-(D-ribitylamino)uracil butanedionetransferase, EC 2.5.1.78, 2.5.1.9
   H(+) + 6,7-dimethyl-8-(1-D-ribityl)lumazine + 2 H2O + phosphate <-> H(+) + 1-deoxy-L-glycero-tetrulose 4-phosphate + 5-amino-6-(D-ribitylamino)uracil  (intracellular)
   Genes: LBJ_2504
   KEGG R04457

9. CTP:riboflavin 5'-phosphotransferase, EC 2.7.1.161
   H(+) + CDP + flavin mononucleotide <-> riboflavin + CTP(3-)  (intracellular)
   Genes: LBJ_0645
   KEGG R08574

Genes: LBJ_2150, LBJ_0645, LBJ_2152, LBJ_2504, LBJ_2151

Subsystem: Riboflavin metabolism